A KEGG organism pathway
Organism: Mirounga angustirostris (Northern elephant seal) (Eukaryotes > Animals > Mammals > Carnivora)
The steps and any description are KEGG's general ones. This genome's genes are matched to them by orthology.
Only part of this genome's gene assignments is listed here. (part 8 of 10)

## Further reactions
Sphinganine 1-phosphate <=> Ethanolamine phosphate. Sphinganine 1-phosphate <=> Ethanolamine phosphate + Hexadecanal (R02464, EC 4.1.2.27). Catalysed by sphinganine-1-phosphate aldolase: SGPL1.
Ethanolamine phosphate <=> Acetaldehyde. Ethanolamine phosphate + H2O <=> Acetaldehyde + Ammonia + Orthophosphate (R00748, EC 4.2.3.2). Catalysed by ethanolamine-phosphate phospho-lyase: ETNPPL (123847564).
Sphinganine <=> Dihydroceramide. Dihydroceramide + H2O <=> Fatty acid + Sphinganine (R06518, EC 3.5.1.23). Catalysed by dihydroceramidase: ACER3 (123857542); acid ceramidase: ASAH1; neutral ceramidase: ASAH2.
Sphinganine <=> Sphinganine 1-phosphate. Sphinganine 1-phosphate + H2O <=> Sphinganine + Orthophosphate (R06520, EC 3.1.3.4). Catalysed by phospholipid phosphatase: PLPP1, PLPP3, PLPP2; sphingosine-1-phosphate phosphotase 2: SGPP2 (123838306).
Phytosphingosine <=> Phytoceramide. Phytoceramide + H2O <=> Fatty acid + Phytosphingosine (R06528, EC 3.5.1.23). Catalysed by acid ceramidase: ASAH1; neutral ceramidase: ASAH2.
N-Acylsphingosine <=> Ceramide 1-phosphate. ATP + N-Acylsphingosine <=> ADP + Ceramide 1-phosphate (R01495, EC 2.7.1.138). Catalysed by ceramide kinase: CERK (123844988).
N-Acylsphingosine <=> Sphingosine. Acyl-CoA + Sphingosine <=> CoA + N-Acylsphingosine (R01496, EC 2.3.1.297, 2.3.1.298, 2.3.1.299). Catalysed by sphingoid base N-stearoyltransferase: CERS1; very-long-chain ceramide synthase: CERS4, CERS2; very-long-chain ceramide synthase / ultra-long-chain ceramide synthase: CERS3.
Sphingosine <=> Psychosine. UDP-alpha-D-galactose + Sphingosine <=> UDP + Psychosine (R01928, EC 2.4.1.47). Catalysed by ceramide galactosyltransferase: UGT8.
Sphingosine <=> Sphingosine 1-phosphate. Sphingosine 1-phosphate + H2O <=> Sphingosine + Orthophosphate (R06521, EC 3.1.3.4). Catalysed by phospholipid phosphatase: PLPP1, PLPP3, PLPP2; sphingosine-1-phosphate phosphotase 2: SGPP2.
Sphingosine <=> Psychosine. Psychosine + H2O <=> D-Galactose + Sphingosine (R13179, EC 3.2.1.46). Catalysed by galactosylceramidase: GALC (123861849).
N-Acylsphingosine <=> Glucosylceramide. Glucosylceramide + H2O <=> D-Glucose + N-Acylsphingosine (R01498, EC 3.2.1.45). Catalysed by glucosylceramidase: GBA1 (123845769); non-lysosomal glucosylceramidase: GBA2 (123849767).
N-Acylsphingosine <=> Sphingomyelin. Sphingomyelin + H2O <=> N-Acylsphingosine + Choline phosphate (R02541, EC 3.1.4.12). Catalysed by sphingomyelin phosphodiesterase: SMPD1 (123857427); sphingomyelin phosphodiesterase 2: SMPD2 (123836333); sphingomyelin phosphodiesterase 3: SMPD3 (123855324); sphingomyelin phosphodiesterase 4: SMPD4 (123852829); ectonucleotide pyrophosphatase/phosphodiesterase family member 7: 123840843, ENPP7 (123854675).
N-Acylsphingosine <=> Galactosylceramide. Galactosylceramide + H2O <=> D-Galactose + N-Acylsphingosine (R03617, EC 3.2.1.46). Catalysed by galactosylceramidase: GALC.
Galactosylceramide <=> GM4. Galactosylceramide + N-Acetylneuraminate <=> GM4 + H2O (R04018, EC 3.2.1.18). Catalysed by sialidase-1: NEU1 (123837577); sialidase-2/3/4: NEU4 (123838259), NEU2 (123838281), NEU3 (123857519).
Galactosylceramide <=> Sulfatide. Sulfatide + H2O <=> Galactosylceramide + Sulfate (R04856, EC 3.1.6.8). Catalysed by arylsulfatase A: ARSA (123843104).
N-Acylsphingosine <=> Ceramide 1-phosphate. Ceramide 1-phosphate + H2O <=> N-Acylsphingosine + Orthophosphate (R06522, EC 3.1.3.4). Catalysed by phospholipid phosphatase: PLPP1, PLPP3, PLPP2; sphingosine-1-phosphate phosphotase 2: SGPP2.
N-Acylsphingosine <=> Sphingomyelin. N-Acylsphingosine + Phosphatidylcholine <=> Sphingomyelin + 1,2-Diacyl-sn-glycerol (R08969, EC 2.7.8.27). Catalysed by sphingomyelin synthase / ceramide phosphoethanolamine synthase / phosphatidylethanolamine phospholipase C: SGMS1 (123846363), SGMS2 (123848334).
S-(Hydroxymethyl)glutathione <=> S-Formylglutathione. S-(Hydroxymethyl)glutathione + NAD+ <=> S-Formylglutathione + NADH + H+ (R06983, EC 1.1.1.284). Catalysed by S-(hydroxymethyl)glutathione dehydrogenase / alcohol dehydrogenase: ADH5.
S-Formylglutathione <=> Formate. S-Formylglutathione + H2O <=> Formate + Glutathione (R00527, EC 3.1.2.12). Catalysed by S-formylglutathione hydrolase: ESD (123839730).
(GlcNAc)2 (Man)5 (Asn)1 <=> (GlcNAc)3 (Man)5 (Asn)1. UDP-N-acetyl-D-glucosamine + G00012 <=> UDP + G00013 (R05983, EC 2.4.1.101). Catalysed by alpha-1,3-mannosyl-glycoprotein beta-1,2-N-acetylglucosaminyltransferase: MGAT1 (123841219).
(GalNAc)2 (GlcA)1 (S)2 <=> DWA-2. G12336 + H2O <=> DWA-2 + N-Acetylgalactosamine 4-sulfate (R07825, EC 3.2.1.35). Catalysed by hyaluronoglucosaminidase: HYAL2, HYAL3, SPAM1, HYAL4, 129045507.
Molybdoenzyme molybdenum cofactor <=> Thio-molybdenum cofactor. Molybdoenzyme molybdenum cofactor + L-Cysteine + Reduced acceptor + H+ <=> Thio-molybdenum cofactor + L-Alanine + H2O + Acceptor (R11583, EC 2.8.1.9). Catalysed by molybdenum cofactor sulfurtransferase: MOCOS (123852642).
Dopamine <=> 3,4-Dihydroxyphenylacetaldehyde. Dopamine + H2O + Oxygen <=> 3,4-Dihydroxyphenylacetaldehyde + Ammonia + Hydrogen peroxide (R04300, EC 1.4.3.21, 1.4.3.4). Catalysed by monoamine oxidase: 123845764, MAOB; primary-amine oxidase: 123854715.
Dopamine <=> 3-Methoxytyramine. S-Adenosyl-L-methionine + Dopamine <=> S-Adenosyl-L-homocysteine + 3-Methoxytyramine (R04301, EC 2.1.1.6). Catalysed by catechol O-methyltransferase: COMT (123852813), 123857470.
3-Methoxytyramine <=> 3-Methoxy-4-hydroxyphenylacetaldehyde. 3-Methoxytyramine + H2O + Oxygen <=> 3-Methoxy-4-hydroxyphenylacetaldehyde + Hydrogen peroxide + Ammonia (R04890, EC 1.4.3.4). Catalysed by monoamine oxidase: 123845764, MAOB.
3-Methoxy-4-hydroxyphenylacetaldehyde <=> Homovanillate. 3-Methoxy-4-hydroxyphenylacetaldehyde + NAD+ + H2O <=> Homovanillate + NADH + H+ (R04888, EC 1.2.1.5). Catalysed by aldehyde dehydrogenase (NAD(P)+): ALDH3A1, 123856339, 123856881.
Homovanillate <=> 3,4-Dihydroxyphenylacetate. S-Adenosyl-L-methionine + 3,4-Dihydroxyphenylacetate <=> S-Adenosyl-L-homocysteine + Homovanillate (R03304, EC 2.1.1.6). Catalysed by catechol O-methyltransferase: COMT, 123857470.
3-Methoxy-4-hydroxyphenylacetaldehyde <=> Homovanillate. 3-Methoxy-4-hydroxyphenylacetaldehyde + NADP+ + H2O <=> Homovanillate + NADPH + H+ (R04889, EC 1.2.1.5). Catalysed by aldehyde dehydrogenase (NAD(P)+): ALDH3A1, 123856339, 123856881.
gamma-L-Glutamyl-L-cysteine <=> 5-Oxoproline + L-Cysteine (R02743, EC 4.3.2.9). Catalysed by gamma-glutamylcyclotransferase: GGCT (123835430).
5-Oxoproline <=> L-Glutamate. ATP + 5-Oxoproline + 2 H2O <=> ADP + Orthophosphate + L-Glutamate (R00251, EC 3.5.2.9). Catalysed by 5-oxoprolinase (ATP-hydrolysing): OPLAH (123858646).
Propanoate <=> Propanoyl-CoA. ATP + Propanoate + CoA <=> AMP + Diphosphate + Propanoyl-CoA (R00925, EC 6.2.1.1, 6.2.1.17). Catalysed by acetyl-CoA synthetase: ACSS1, ACSS2; propionyl-CoA synthetase: ACSS3 (123843463).
D-Tagatose 6-phosphate <=> D-Tagatose 1,6-bisphosphate. D-Tagatose 6-phosphate + ATP <=> D-Tagatose 1,6-bisphosphate + ADP (R03236, EC 2.7.1.11). Catalysed by 6-phosphofructokinase 1: PFKM, PFKP, PFKL.
D-Tagatose 6-phosphate <=> D-Tagatose 1,6-bisphosphate. CTP + D-Tagatose 6-phosphate <=> CDP + D-Tagatose 1,6-bisphosphate (R03237, EC 2.7.1.11). Catalysed by 6-phosphofructokinase 1: PFKM, PFKP, PFKL.
D-Tagatose 6-phosphate <=> D-Tagatose 1,6-bisphosphate. UTP + D-Tagatose 6-phosphate <=> UDP + D-Tagatose 1,6-bisphosphate (R03238, EC 2.7.1.11). Catalysed by 6-phosphofructokinase 1: PFKM, PFKP, PFKL.
D-Tagatose 6-phosphate <=> D-Tagatose 1,6-bisphosphate. ITP + D-Tagatose 6-phosphate <=> IDP + D-Tagatose 1,6-bisphosphate (R03239, EC 2.7.1.11). Catalysed by 6-phosphofructokinase 1: PFKM, PFKP, PFKL.
D-myo-Inositol 1,4,5-trisphosphate <=> 1D-myo-Inositol 1,4-bisphosphate. D-myo-Inositol 1,4,5-trisphosphate + H2O <=> 1D-myo-Inositol 1,4-bisphosphate + Orthophosphate (R03394, EC 3.1.3.56). Catalysed by inositol polyphosphate 5-phosphatase INPP5J/K: INPP5J, INPP5K.
myo-Inositol 4-phosphate <=> myo-Inositol. myo-Inositol 4-phosphate + H2O <=> myo-Inositol + Orthophosphate (R01186, EC 3.1.3.25). Catalysed by myo-inositol-1(or 4)-monophosphatase: IMPA2, IMPA1.
D-myo-Inositol 1,4,5-trisphosphate <=> 1D-myo-Inositol 1,3,4,5-tetrakisphosphate. 1D-myo-Inositol 1,3,4,5-tetrakisphosphate + H2O <=> D-myo-Inositol 1,4,5-trisphosphate + Orthophosphate (R03434, EC 3.1.3.62). Catalysed by multiple inositol-polyphosphate phosphatase / 2,3-bisphosphoglycerate 3-phosphatase: MINPP1.
1D-myo-Inositol 1,3,4,5-tetrakisphosphate <=> 1D-myo-Inositol 1,3,4-trisphosphate. ATP + 1D-myo-Inositol 1,3,4-trisphosphate <=> ADP + 1D-myo-Inositol 1,3,4,5-tetrakisphosphate (R03428, EC 2.7.1.159). Catalysed by inositol-1,3,4-trisphosphate 5/6-kinase / inositol-tetrakisphosphate 1-kinase: ITPK1.
D-myo-Inositol 1,4,5-trisphosphate <=> 1D-myo-Inositol 1,4,5,6-tetrakisphosphate. ATP + D-myo-Inositol 1,4,5-trisphosphate <=> ADP + 1D-myo-Inositol 1,4,5,6-tetrakisphosphate (R05800, EC 2.7.1.151). Catalysed by inositol-polyphosphate multikinase: IPMK.
1D-myo-Inositol 1,4,5,6-tetrakisphosphate <=> 1D-myo-Inositol 1,3,4,5,6-pentakisphosphate. ATP + 1D-myo-Inositol 1,4,5,6-tetrakisphosphate <=> ADP + 1D-myo-Inositol 1,3,4,5,6-pentakisphosphate (R05801, EC 2.7.1.151). Catalysed by inositol-polyphosphate multikinase: IPMK.
4-Aminobutyraldehyde <=> 4-Aminobutanoate. 4-Aminobutyraldehyde + NADP+ + H2O <=> 4-Aminobutanoate + NADPH + H+ (R01986, EC 1.2.1.3). Catalysed by aldehyde dehydrogenase (NAD+): ALDH3A2, 123847815, ALDH1B1, ALDH2, ALDH16A1; aldehyde dehydrogenase family 9 member A1: ALDH9A1; aldehyde dehydrogenase family 7 member A1: ALDH7A1.
4-Aminobutyraldehyde <=> 4-Aminobutanoate. 4-Aminobutyraldehyde + NAD+ + H2O <=> 4-Aminobutanoate + NADH + H+ (R02549, EC 1.2.1.3). Catalysed by aldehyde dehydrogenase (NAD+): ALDH3A2, 123847815, ALDH1B1, ALDH2, ALDH16A1; aldehyde dehydrogenase family 9 member A1: ALDH9A1; aldehyde dehydrogenase family 7 member A1: ALDH7A1.
N-Methylputrescine <=> 1-Methylpyrrolinium. N-Methylputrescine + Oxygen + H+ <=> 1-Methylpyrrolinium + Hydrogen peroxide + Ammonia (R04027, EC 1.4.3.21). Catalysed by primary-amine oxidase: 123854715.
Spermidine <=> Spermine. S-Adenosylmethioninamine + Spermidine <=> 5'-Methylthioadenosine + Spermine (R02869, EC 2.5.1.22). Catalysed by spermine synthase: 123833594, SMS (123844927).
5-Hydroxy-L-tryptophan <=> 5-Hydroxy-N-formylkynurenine. 5-Hydroxy-L-tryptophan + Oxygen <=> 5-Hydroxy-N-formylkynurenine (R02702, EC 1.13.11.52). Catalysed by indoleamine 2,3-dioxygenase: IDO1, IDO2.
L-Noradrenaline <=> 3,4-Dihydroxymandelaldehyde. L-Noradrenaline + H2O + Oxygen <=> 3,4-Dihydroxymandelaldehyde + Ammonia + Hydrogen peroxide (R02532, EC 1.4.3.4). Catalysed by monoamine oxidase: 123845764, MAOB.
3,4-Dihydroxymandelaldehyde <=> L-Adrenaline. L-Adrenaline + H2O + Oxygen <=> 3,4-Dihydroxymandelaldehyde + Methylamine + Hydrogen peroxide (R02919, EC 1.4.3.4). Catalysed by monoamine oxidase: 123845764, MAOB.
L-Adrenaline <=> L-Metanephrine. S-Adenosyl-L-methionine + L-Adrenaline <=> S-Adenosyl-L-homocysteine + L-Metanephrine (R02920, EC 2.1.1.6). Catalysed by catechol O-methyltransferase: COMT, 123857470.
L-Metanephrine <=> 3-Methoxy-4-hydroxyphenylglycolaldehyde. L-Metanephrine + H2O + Oxygen <=> 3-Methoxy-4-hydroxyphenylglycolaldehyde + Hydrogen peroxide + Methylamine (R04894, EC 1.4.3.4). Catalysed by monoamine oxidase: 123845764, MAOB.
3-Methoxy-4-hydroxyphenylglycolaldehyde <=> 3-Methoxy-4-hydroxymandelate. 3-Methoxy-4-hydroxyphenylglycolaldehyde + NAD+ + H2O <=> 3-Methoxy-4-hydroxymandelate + NADH + H+ (R04891, EC 1.2.1.5). Catalysed by aldehyde dehydrogenase (NAD(P)+): ALDH3A1, 123856339, 123856881.
3-Methoxy-4-hydroxyphenylglycolaldehyde <=> 3-Methoxy-4-hydroxymandelate. 3-Methoxy-4-hydroxyphenylglycolaldehyde + NADP+ + H2O <=> 3-Methoxy-4-hydroxymandelate + NADPH + H+ (R04892, EC 1.2.1.5). Catalysed by aldehyde dehydrogenase (NAD(P)+): ALDH3A1, 123856339, 123856881.
3,4-Dihydroxymandelaldehyde <=> 3,4-Dihydroxyphenylethyleneglycol. 3,4-Dihydroxyphenylethyleneglycol + NAD+ <=> 3,4-Dihydroxymandelaldehyde + NADH + H+ (R04880, EC 1.1.1.1). Catalysed by S-(hydroxymethyl)glutathione dehydrogenase / alcohol dehydrogenase: ADH5; alcohol dehydrogenase 6: 123848887; alcohol dehydrogenase 4: 123848374.
3,4-Dihydroxyphenylethyleneglycol <=> 3-Methoxy-4-hydroxyphenylethyleneglycol. S-Adenosyl-L-methionine + 3,4-Dihydroxyphenylethyleneglycol <=> S-Adenosyl-L-homocysteine + 3-Methoxy-4-hydroxyphenylethyleneglycol (R04881, EC 2.1.1.6). Catalysed by catechol O-methyltransferase: COMT, 123857470.
3,4-Dihydroxymandelaldehyde <=> 3,4-Dihydroxymandelate. 3,4-Dihydroxymandelaldehyde + NAD+ + H2O <=> 3,4-Dihydroxymandelate + NADH + H+ (R04882, EC 1.2.1.5). Catalysed by aldehyde dehydrogenase (NAD(P)+): ALDH3A1, 123856339, 123856881.
3,4-Dihydroxymandelate <=> 3-Methoxy-4-hydroxymandelate. S-Adenosyl-L-methionine + 3,4-Dihydroxymandelate <=> S-Adenosyl-L-homocysteine + 3-Methoxy-4-hydroxymandelate (R04887, EC 2.1.1.6). Catalysed by catechol O-methyltransferase: COMT, 123857470.
3,4-Dihydroxymandelaldehyde <=> 3,4-Dihydroxymandelate. 3,4-Dihydroxymandelaldehyde + NADP+ + H2O <=> 3,4-Dihydroxymandelate + NADPH + H+ (R04883, EC 1.2.1.5). Catalysed by aldehyde dehydrogenase (NAD(P)+): ALDH3A1, 123856339, 123856881.
L-Noradrenaline <=> L-Normetanephrine. S-Adenosyl-L-methionine + L-Noradrenaline <=> S-Adenosyl-L-homocysteine + L-Normetanephrine (R02534, EC 2.1.1.6). Catalysed by catechol O-methyltransferase: COMT, 123857470.
L-Normetanephrine <=> 3-Methoxy-4-hydroxyphenylglycolaldehyde. L-Normetanephrine + H2O + Oxygen <=> 3-Methoxy-4-hydroxyphenylglycolaldehyde + Ammonia + Hydrogen peroxide (R04893, EC 1.4.3.4). Catalysed by monoamine oxidase: 123845764, MAOB.
3'-Phosphoadenylyl sulfate <=> Adenylyl sulfate. 3'-Phosphoadenylyl sulfate + H2O <=> Adenylyl sulfate + Orthophosphate (R00508, EC 3.1.3.7). Catalysed by 3'(2'), 5'-bisphosphate nucleotidase: BPNT1 (123845934); Golgi-resident PAP phosphatase: BPNT2 (123859051).
D-Galactose <=> Galactitol. D-Galactose + NADH + H+ <=> Galactitol + NAD+ (R01093, EC 1.1.1.21). Catalysed by aldehyde reductase: AKR1B1.
D-Galactose <=> Galactitol. D-Galactose + NADPH + H+ <=> Galactitol + NADP+ (R01095, EC 1.1.1.21). Catalysed by aldehyde reductase: AKR1B1.
UDP-alpha-D-galactose <=> Lactose. UDP-alpha-D-galactose + D-Glucose <=> UDP + Lactose (R00503, EC 2.4.1.22). Catalysed by alpha-lactalbumin: LALBA (123839051); beta-1,4-galactosyltransferase 1: B4GALT1; beta-1,4-galactosyltransferase 2: B4GALT2.
Lactose <=> alpha-D-Glucose + D-Galactose. Lactose + H2O <=> alpha-D-Glucose + D-Galactose (R01678, EC 3.2.1.108, 3.2.1.23). Catalysed by lactase-phlorizin hydrolase: LCT (123839459); beta-galactosidase: GLB1.
Raffinose <=> Sucrose. Raffinose + H2O <=> D-Galactose + Sucrose (R01103, EC 3.2.1.22). Catalysed by alpha-galactosidase: GLA (123848307).
Melibiose <=> D-Glucose. Melibiose + H2O <=> D-Galactose + D-Glucose (R01101, EC 3.2.1.22). Catalysed by alpha-galactosidase: GLA.
D-Gal alpha 1->6D-Gal alpha 1->6D-Glucose <=> D-Galactose. D-Gal alpha 1->6D-Gal alpha 1->6D-Glucose + H2O <=> D-Galactose + Melibiose (R05549, EC 3.2.1.22). Catalysed by alpha-galactosidase: GLA.
Raffinose <=> Stachyose. Stachyose + H2O <=> Raffinose + D-Galactose (R03634, EC 3.2.1.22). Catalysed by alpha-galactosidase: GLA.
1-Alkyl-2-acylglycerol <=> 1-Alkyl-2-acylglycerophosphoethanolamine. CDP-ethanolamine + 1-Alkyl-2-acylglycerol <=> CMP + 1-Alkyl-2-acylglycerophosphoethanolamine (R06364, EC 2.7.8.1). Catalysed by choline/ethanolamine phosphotransferase: CEPT1.
sn-Glycerol 3-phosphate <=> Glycerone phosphate. sn-Glycerol 3-phosphate + NAD+ <=> Glycerone phosphate + NADH + H+ (R00842, EC 1.1.1.8). Catalysed by glycerol-3-phosphate dehydrogenase (NAD+): GPD1 (123843763), GPD1L (123863890).
sn-Glycerol 3-phosphate <=> Glycerol. ATP + Glycerol <=> ADP + sn-Glycerol 3-phosphate (R00847, EC 2.7.1.30). Catalysed by glycerol kinase: GK (123845280), GK2 (123847595).
sn-Glycerol 3-phosphate <=> Glycerone phosphate. sn-Glycerol 3-phosphate + FAD <=> Glycerone phosphate + FADH2 (R00848, EC 1.1.5.3). Catalysed by glycerol-3-phosphate dehydrogenase: GPD2 (123839391).
Acylglycerone phosphate <=> O-Alkylglycerone phosphate. Acylglycerone phosphate + Long-chain alcohol <=> O-Alkylglycerone phosphate + Long-chain acid anion (R04311, EC 2.5.1.26). Catalysed by alkyldihydroxyacetonephosphate synthase: AGPS (123839081).
1-Alkyl-2-acetyl-sn-glycerol <=> 2-Acetyl-1-alkyl-sn-glycero-3-phosphocholine. CDP-choline + 1-Alkyl-2-acetyl-sn-glycerol <=> CMP + 2-Acetyl-1-alkyl-sn-glycero-3-phosphocholine (R04321, EC 2.7.8.2). Catalysed by choline/ethanolamine phosphotransferase: CEPT1.
2-Acetyl-1-alkyl-sn-glycero-3-phosphocholine <=> 1-Organyl-2-lyso-sn-glycero-3-phosphocholine. Acetyl-CoA + 1-Organyl-2-lyso-sn-glycero-3-phosphocholine <=> CoA + 2-Acetyl-1-alkyl-sn-glycero-3-phosphocholine (R03437, EC 2.3.1.67). Catalysed by lysophosphatidylcholine acyltransferase / lyso-PAF acetyltransferase: LPCAT1 (123834810), LPCAT2 (123856016); lysophospholipid acyltransferase: LPCAT4 (123861386).
1-Organyl-2-lyso-sn-glycero-3-phosphocholine <=> 1-Radyl-2-acyl-sn-glycero-3-phosphocholine. Acyl-CoA + 1-Organyl-2-lyso-sn-glycero-3-phosphocholine <=> CoA + 1-Radyl-2-acyl-sn-glycero-3-phosphocholine (R03438, EC 2.3.1.23). Catalysed by lysophosphatidylcholine acyltransferase / lyso-PAF acetyltransferase: LPCAT1, LPCAT2.
1-Organyl-2-lyso-sn-glycero-3-phosphocholine <=> 1-Radyl-2-acyl-sn-glycero-3-phosphocholine. 1-Radyl-2-acyl-sn-glycero-3-phosphocholine + H2O <=> 1-Organyl-2-lyso-sn-glycero-3-phosphocholine + Carboxylate (R07387, EC 3.1.1.4). Catalysed by secretory phospholipase A2: 123842439, PLA2G12B, PLA2G12A, PLA2G3, PLA2G1B, PLA2G2F, 123858450, 123858451, 123858452, PLA2G2C; phospholipase B1, membrane-associated: PLB1; cytosolic phospholipase A2: PLA2G4A, PLA2G4E, PLA2G4F, PLA2G4D; calcium-independent phospholipase A2: PLA2G6.
2-Acetyl-1-alkyl-sn-glycero-3-phosphocholine <=> 1-Organyl-2-lyso-sn-glycero-3-phosphocholine. 2-Acetyl-1-alkyl-sn-glycero-3-phosphocholine + H2O <=> 1-Organyl-2-lyso-sn-glycero-3-phosphocholine + Acetate (R04452, EC 3.1.1.47). Catalysed by platelet-activating factor acetylhydrolase IB subunit beta/gamma: PAFAH1B3 (123855027), PAFAH1B2 (123857782).
1,2-Diacyl-sn-glycerol <=> Phosphatidate. ATP + 1,2-Diacyl-sn-glycerol <=> ADP + Phosphatidate (R02240, EC 2.7.1.107). Catalysed by diacylglycerol kinase (ATP): DGKB (123835787), DGKI (123836101), DGKD (123838707), DGKA (123839387), DGKH (123839764), DGKK (123846508), DGKQ (123848792), DGKE (123854161), DGKZ (123857187), DGKG (123863540).
N-Acetyl-D-glucosamine 6-phosphate <=> D-Glucosamine 6-phosphate. N-Acetyl-D-glucosamine 6-phosphate + H2O <=> D-Glucosamine 6-phosphate + Acetate (R02059, EC 3.5.1.25). Catalysed by N-acetylglucosamine-6-phosphate deacetylase: PDPK1 (123844375).
cis-4-Hydroxy-D-proline <=> 1-Pyrroline-4-hydroxy-2-carboxylate. cis-4-Hydroxy-D-proline + Oxygen <=> 1-Pyrroline-4-hydroxy-2-carboxylate + Hydrogen peroxide (R04221, EC 1.4.3.3). Catalysed by D-amino-acid oxidase: DAO.
3-(Methylthio)propanoate <=> 1,2-Dihydroxy-5-(methylthio)pent-1-en-3-one. 1,2-Dihydroxy-5-(methylthio)pent-1-en-3-one + Oxygen <=> 3-(Methylthio)propanoate + Formate + CO (R07363, EC 1.13.11.53). Catalysed by 1,2-dihydroxy-3-keto-5-methylthiopentene dioxygenase: ADI1.
Ethylene oxide <=> Ethylene glycol. Ethylene oxide + H2O <=> Ethylene glycol (R05842, EC 3.3.2.10). Catalysed by soluble epoxide hydrolase / lipid-phosphate phosphatase: EPHX2 (123848050).
Phytic acid <=> 1-Diphosinositol pentakisphosphate. ATP + Phytic acid <=> ADP + 1-Diphosinositol pentakisphosphate (R05799, EC 2.7.4.24). Catalysed by inositol-hexakisphosphate/diphosphoinositol-pentakisphosphate 1-kinase: PPIP5K2 (123860881), PPIP5K1 (123861281).
1-Diphosinositol pentakisphosphate <=> 1D-myo-Inositol 1,5-bis(diphosphate) 2,3,4,6-tetrakisphosphate. ATP + 1-Diphosinositol pentakisphosphate <=> ADP + 1D-myo-Inositol 1,5-bis(diphosphate) 2,3,4,6-tetrakisphosphate (R10548, EC 2.7.4.21). Catalysed by inositol-hexakisphosphate 5-kinase: IP6K1 (123833792), IP6K2 (123833825), IP6K3 (123837646).
Phytic acid <=> 5-PP-InsP5. ATP + Phytic acid <=> ADP + 5-PP-InsP5 (R09087, EC 2.7.4.21). Catalysed by inositol-hexakisphosphate 5-kinase: IP6K1, IP6K2, IP6K3.
5-PP-InsP5 <=> 1D-myo-Inositol 1,5-bis(diphosphate) 2,3,4,6-tetrakisphosphate. ATP + 5-PP-InsP5 <=> ADP + 1D-myo-Inositol 1,5-bis(diphosphate) 2,3,4,6-tetrakisphosphate (R08964, EC 2.7.4.24). Catalysed by inositol-hexakisphosphate/diphosphoinositol-pentakisphosphate 1-kinase: PPIP5K2, PPIP5K1.
Calcidiol <=> Secalciferol. Calcidiol + 2 Reduced adrenal ferredoxin + 2 H+ + Oxygen <=> Secalciferol + 2 Oxidized adrenal ferredoxin + H2O (R09516, EC 1.14.15.16). Catalysed by vitamin D3 24-hydroxylase: 123850645.
Calcitriol <=> Calcitetrol. Calcitriol + 2 Reduced adrenal ferredoxin + 2 H+ + Oxygen <=> Calcitetrol + 2 Oxidized adrenal ferredoxin + H2O (R09515, EC 1.14.15.16). Catalysed by vitamin D3 24-hydroxylase: 123850645.
1-Acylglycerol <=> 1-Acyl-sn-glycerol 3-phosphate. ATP + 1-Acylglycerol <=> ADP + 1-Acyl-sn-glycerol 3-phosphate (R02757, EC 2.7.1.94). Catalysed by acylglycerol kinase: AGK (123835232).
1-Acylglycerol <=> 1,2-Diacyl-sn-glycerol. Acyl-CoA + 1-Acylglycerol <=> CoA + 1,2-Diacyl-sn-glycerol (R03755, EC 2.3.1.22). Catalysed by 2-acylglycerol O-acyltransferase 3: MOGAT3; 2-acylglycerol O-acyltransferase 2: MOGAT2 (123857527); 2-acylglycerol O-acyltransferase 1: MOGAT1 (123838818).
1-Acylglycerol <=> 1,2-Diacyl-sn-glycerol. 2,3-Dehydroacyl-CoA + 1-Acylglycerol <=> CoA + 1,2-Diacyl-sn-glycerol (R03756, EC 2.3.1.22). Catalysed by 2-acylglycerol O-acyltransferase 3: MOGAT3; 2-acylglycerol O-acyltransferase 2: MOGAT2; 2-acylglycerol O-acyltransferase 1: MOGAT1.
Lactosylceramide <=> Globotriaosylceramide. H2O + Globotriaosylceramide <=> D-Galactose + Lactosylceramide (R05961, EC 3.2.1.22). Catalysed by alpha-galactosidase: GLA.
Galactosylgloboside <=> Monosialylgalactosylgloboside. CMP-N-acetylneuraminate + Galactosylgloboside <=> CMP + Monosialylgalactosylgloboside (R05967, EC 2.4.3.2). Catalysed by beta-galactoside alpha-2,3-sialyltransferase (sialyltransferase 4A): ST3GAL1; beta-galactoside alpha-2,3-sialyltransferase (sialyltransferase 4B): ST3GAL2.
Monosialylgalactosylgloboside <=> V3(NeuAc)2-Gb5Cer. Monosialylgalactosylgloboside + CMP-N-acetylneuraminate <=> V3(NeuAc)2-Gb5Cer + CMP (R13175, EC 2.4.3.8). Catalysed by alpha-N-acetylneuraminate alpha-2,8-sialyltransferase (sialyltransferase 8A): ST8SIA1.
Globoside <=> IV4-alpha-Gal-Gb4Cer. UDP-D-galactose + Globoside <=> UDP + IV4-alpha-Gal-Gb4Cer (R11376, EC 2.4.1.228). Catalysed by lactosylceramide 4-alpha-galactosyltransferase: A4GALT.
NORint <=> NOR2 antigen. UDP-D-galactose + NORint <=> UDP + NOR2 antigen (R11377, EC 2.4.1.228). Catalysed by lactosylceramide 4-alpha-galactosyltransferase: A4GALT.
Lactosylceramide <=> iGb3-Cer. UDP-D-galactose + Lactosylceramide <=> UDP + iGb3-Cer (R11320, EC 2.4.1.87). Catalysed by alpha-1,3-galactosyltransferase 2: A3GALT2 (123860404).
GM3 <=> GM2. UDP-N-acetyl-D-galactosamine + GM3 <=> UDP + GM2 (R05939, EC 2.4.1.92). Catalysed by (N-Acetylneuraminyl)-galactosylglucosylceramide N-acetylgalactosaminyltransferase: B4GALNT1 (123838482).
GM2 <=> GM1. UDP-D-galactose + GM2 <=> UDP + GM1 (R05941, EC 2.4.1.62). Catalysed by ganglioside galactosyltransferase: B3GALT4 (123837625).
GM1 <=> GD1a. CMP-N-acetylneuraminate + GM1 <=> CMP + GD1a (R05942, EC 2.4.3.2). Catalysed by beta-galactoside alpha-2,3-sialyltransferase (sialyltransferase 4A): ST3GAL1; beta-galactoside alpha-2,3-sialyltransferase (sialyltransferase 4B): ST3GAL2.
GD1a <=> GT1a. CMP-N-acetylneuraminate + GD1a <=> CMP + GT1a (R05943, EC 2.4.3.-). Catalysed by alpha-N-acetyl-neuraminate alpha-2,8-sialyltransferase (sialyltransferase 8E): ST8SIA5.
GM2 <=> GM1. GM1 + H2O <=> GM2 + D-Galactose (R06010, EC 3.2.1.23). Catalysed by beta-galactosidase: GLB1.
GD3 <=> GD2. UDP-N-acetyl-D-galactosamine + GD3 <=> UDP + GD2 (R05946, EC 2.4.1.92). Catalysed by (N-Acetylneuraminyl)-galactosylglucosylceramide N-acetylgalactosaminyltransferase: B4GALNT1.
GD2 <=> GD1b. UDP-D-galactose + GD2 <=> UDP + GD1b (R05948, EC 2.4.1.62). Catalysed by ganglioside galactosyltransferase: B3GALT4.
GD1b <=> GT1b. CMP-N-acetylneuraminate + GD1b <=> CMP + GT1b (R05949, EC 2.4.3.2). Catalysed by beta-galactoside alpha-2,3-sialyltransferase (sialyltransferase 4A): ST3GAL1; beta-galactoside alpha-2,3-sialyltransferase (sialyltransferase 4B): ST3GAL2.
GT1b <=> GQ1b. CMP-N-acetylneuraminate + GT1b <=> CMP + GQ1b (R05950, EC 2.4.99.-). Catalysed by alpha-N-acetyl-neuraminate alpha-2,8-sialyltransferase (sialyltransferase 8E): ST8SIA5.
GT3 <=> GT2. UDP-N-acetyl-D-galactosamine + GT3 <=> UDP + GT2 (R05952, EC 2.4.1.92). Catalysed by (N-Acetylneuraminyl)-galactosylglucosylceramide N-acetylgalactosaminyltransferase: B4GALNT1.
GT2 <=> GT1c. UDP-D-galactose + GT2 <=> UDP + GT1c (R05953, EC 2.4.1.62). Catalysed by ganglioside galactosyltransferase: B3GALT4.
Choline phosphate <=> Choline. Choline phosphate + H2O <=> Choline + Orthophosphate (R06871, EC 3.1.3.75). Catalysed by phosphoethanolamine/phosphocholine phosphatase: PHOSPHO1 (123854101).
Phosphatidylethanolamine <=> Phosphatidate. Phosphatidylethanolamine + H2O <=> Ethanolamine + Phosphatidate (R02051, EC 3.1.4.4). Catalysed by phospholipase D1/2: PLD2, PLD1; phospholipase D3/4: PLD3, PLD4.
Phosphatidylethanolamine <=> Phosphatidylserine. Phosphatidylethanolamine + L-Serine <=> Phosphatidylserine + Ethanolamine (R07376, EC 2.7.8.29). Catalysed by phosphatidylserine synthase 2: PTDSS2 (123856806).
CDP-diacylglycerol <=> Phosphatidylglycerophosphate. CDP-diacylglycerol + sn-Glycerol 3-phosphate <=> CMP + Phosphatidylglycerophosphate (R01801, EC 2.7.8.5). Catalysed by CDP-diacylglycerol---glycerol-3-phosphate 3-phosphatidyltransferase: PGS1 (123854676).
CDP-diacylglycerol + Phosphatidylglycerol <=> Cardiolipin. Phosphatidylglycerol + CDP-diacylglycerol <=> Cardiolipin + CMP (R02030, EC 2.7.8.41). Catalysed by cardiolipin synthase (CMP-forming): CRLS1 (123851565).
D-Glucose 6-phosphate <=> D-Glucose. ATP + D-Glucose <=> ADP + D-Glucose 6-phosphate (R00299, EC 2.7.1.1, 2.7.1.2). Catalysed by hexokinase: HKDC1, HK1, HK2, HK3; glucokinase: GCK.
D-Glucose 6-phosphate <=> D-Glucose. D-Glucose 6-phosphate + H2O <=> D-Glucose + Orthophosphate (R00303, EC 3.1.3.9). Catalysed by glucose-6-phosphatase: G6PC2, G6PC3, G6PC1.
D-Glucose 6-phosphate <=> D-Fructose 6-phosphate (R00771, EC 5.3.1.9). Catalysed by glucose-6-phosphate isomerase: GPI.
D-Ornithine <=> 5-Amino-2-oxopentanoic acid. D-Ornithine + H2O + Oxygen <=> 5-Amino-2-oxopentanoic acid + Ammonia + Hydrogen peroxide (R02457, EC 1.4.3.3). Catalysed by D-amino-acid oxidase: DAO.
Lactosylceramide <=> Glucosylceramide. Lactosylceramide + H2O <=> Glucosylceramide + D-Galactose (R03355, EC 3.2.1.23). Catalysed by beta-galactosidase: GLB1.
Lactosylceramide <=> GA2. UDP-N-acetyl-D-galactosamine + Lactosylceramide <=> UDP + GA2 (R05938, EC 2.4.1.92). Catalysed by (N-Acetylneuraminyl)-galactosylglucosylceramide N-acetylgalactosaminyltransferase: B4GALNT1.
GA2 <=> Asialo-GM1. UDP-D-galactose + GA2 <=> UDP + Asialo-GM1 (R05956, EC 2.4.1.62). Catalysed by ganglioside galactosyltransferase: B3GALT4.
Asialo-GM1 <=> GM1b. CMP-N-acetylneuraminate + Asialo-GM1 <=> CMP + GM1b (R05957, EC 2.4.3.2). Catalysed by beta-galactoside alpha-2,3-sialyltransferase (sialyltransferase 4A): ST3GAL1; beta-galactoside alpha-2,3-sialyltransferase (sialyltransferase 4B): ST3GAL2.
GM1b <=> GD1c. CMP-N-acetylneuraminate + GM1b <=> CMP + GD1c (R05958). Catalysed by alpha-N-acetyl-neuraminate alpha-2,8-sialyltransferase (sialyltransferase 8E): ST8SIA5.
Lactosylceramide <=> Lactosylceramide sulfate. 3'-Phosphoadenylyl sulfate + Lactosylceramide <=> Adenosine 3',5'-bisphosphate + Lactosylceramide sulfate (R12960, EC 2.8.2.11). Catalysed by galactosylceramide sulfotransferase: GAL3ST1.
Lactosylceramide sulfate <=> Gangliotriaosylceramide-II3 sulfate. UDP-N-acetyl-D-galactosamine + Lactosylceramide sulfate <=> UDP + Gangliotriaosylceramide-II3 sulfate (R12962, EC 2.4.1.92). Catalysed by (N-Acetylneuraminyl)-galactosylglucosylceramide N-acetylgalactosaminyltransferase: B4GALNT1.
Lactosylceramide <=> Lactosylceramide sulfate. Lactosylceramide sulfate + H2O <=> Lactosylceramide + Sulfate (R12961, EC 3.1.6.8). Catalysed by arylsulfatase A: ARSA.
Glutathione <=> Cys-Gly. Glutathione + H2O <=> Cys-Gly + L-Glutamate (R00494, EC 3.4.19.13). Catalysed by gamma-glutamyltranspeptidase / glutathione hydrolase: GGT7 (123851708), GGT6 (123853607); gamma-glutamyltranspeptidase / glutathione hydrolase / leukotriene-C4 hydrolase: GGT5 (123852864), GGT1 (123852865).
Cys-Gly <=> Glycine + L-Cysteine. Cys-Gly + H2O <=> L-Cysteine + Glycine (R00899, EC 3.4.11.2). Catalysed by aminopeptidase N: ANPEP (123860883).
Glutathione <=> (5-L-Glutamyl)-L-amino acid. Glutathione + L-Amino acid <=> Cys-Gly + (5-L-Glutamyl)-L-amino acid (R01262, EC 2.3.2.2). Catalysed by gamma-glutamyltranspeptidase / glutathione hydrolase: GGT7, GGT6; gamma-glutamyltranspeptidase / glutathione hydrolase / leukotriene-C4 hydrolase: GGT5, GGT1.
(5-L-Glutamyl)-L-amino acid <=> 5-Oxoproline. (5-L-Glutamyl)-L-amino acid <=> 5-Oxoproline + L-Amino acid (R03749, EC 4.3.2.9). Catalysed by gamma-glutamylcyclotransferase: GGCT.
Glutathione <=> R-S-Glutathione. RX + Glutathione <=> Halide + R-S-Glutathione (R03522, EC 2.5.1.18). Catalysed by prostaglandin-H2 D-isomerase / glutathione transferase: HPGDS (123848387); glutathione S-transferase kappa 1: 123835224; glutathione transferase: LANCL1 (123838894).
R-S-Glutathione <=> R-S-Cysteinylglycine. R-S-Glutathione + H2O <=> R-S-Cysteinylglycine + L-Glutamate (R03916, EC 2.3.2.2). Catalysed by gamma-glutamyltranspeptidase / glutathione hydrolase: GGT7, GGT6; gamma-glutamyltranspeptidase / glutathione hydrolase / leukotriene-C4 hydrolase: GGT5, GGT1.
R-S-Cysteinylglycine <=> S-Substituted L-cysteine. R-S-Cysteinylglycine + H2O <=> S-Substituted L-cysteine + Glycine (R04951, EC 3.4.11.2). Catalysed by aminopeptidase N: ANPEP.
S-Substituted L-cysteine <=> S-Substituted N-acetyl-L-cysteine. Acetyl-CoA + S-Substituted L-cysteine <=> CoA + S-Substituted N-acetyl-L-cysteine (R04950, EC 2.3.1.80). Catalysed by N-acetyltransferase 8: NAT8 (123850483).
Glutathione disulfide <=> Glutathione. 2 Glutathione + NADP+ <=> Glutathione disulfide + NADPH + H+ (R00115, EC 1.8.1.7). Catalysed by glutathione reductase (NADPH): GSR (123847914).
Glutathione <=> 5-Oxoproline + Cys-Gly. Glutathione <=> Cys-Gly + 5-Oxoproline (R11861, EC 4.3.2.7). Catalysed by glutathione-specific gamma-glutamylcyclotransferase: CHAC2 (123851316), CHAC1 (123861327).
Glutathione disulfide <=> Glutathione. Hydrogen peroxide + 2 Glutathione <=> Glutathione disulfide + 2 H2O (R00274, EC 1.11.1.9). Catalysed by glutathione peroxidase: GPX1 (123833802), GPX5 (123837344), GPX6 (123837345), GPX8 (123857749), GPX7 (123859603), GPX2 (123861698), GPX3 (123863199).
Glutathione disulfide <=> Glutathione. 2 Glutathione + ROOH <=> Glutathione disulfide + H2O + ROH (R12578, EC 1.11.1.27). Catalysed by peroxiredoxin 6: PRDX6.
Lc4Cer <=> 3'-isoLM1. CMP-N-acetylneuraminate + Lc4Cer <=> CMP + 3'-isoLM1 (R06153, EC 2.4.3.6). Catalysed by N-acetyllactosaminide alpha-2,3-sialyltransferase (sialyltransferase 6): ST3GAL3 (123859703); beta-galactoside alpha-2,3-sialyltransferase (sialyltransferase 4C): ST3GAL4 (123857666).
Lc4Cer <=> IV2Fuc-Lc4Cer. GDP-L-fucose + Lc4Cer <=> GDP + IV2Fuc-Lc4Cer (R06156, EC 2.4.1.69). Catalysed by galactoside 2-L-fucosyltransferase 1/2: 123855054, FUT2 (123855055), FUT1 (123855835).

Name of this pathway: Metabolic pathways - Mirounga angustirostris (Northern elephant seal)
KEGG pathway mano01100
